A KEGG organism pathway
Organism: Chlamydia pneumoniae J138 (Prokaryotes > Bacteria > Chlamydiota > Chlamydia)
Projected from a reference pathway through KEGG orthologs, so not all of it need apply to this organism.

## Genes
* dnaQ_1: DNA polymerase III epsilon chain [K02342; EC 2.7.7.7]
* dnaQ_2: DNA polymerase III epsilon chain [K02342; EC 2.7.7.7]
* dnaE: DNA polymerase III alpha [K02337; EC 2.7.7.7]
* dnaX_2: DNA polymerase III gamma and tau [K02343; EC 2.7.7.7]
* dnaX_1: DNA polymerase III gamma and tau [K02343; EC 2.7.7.7]
* CPj0383: CT047 hypothetical protein [K02340; EC 2.7.7.7]
* dnaN: DNA polymerase III (beta chain) [K02338; EC 2.7.7.7]
* dnaB: replicative DNA helicase [K02314; EC 5.6.2.3]
* dnaG: DNA primase [K02316; EC 2.7.7.101]
* ssb: SS DNA binding protein [K03111]
* rnhB_1: ribonuclease HII [K03470; EC 3.1.26.4]
* rnhB_2: rbonuclease HII [K03471; EC 3.1.26.4]
* dnlJ: DNA ligase [K01972; EC 6.5.1.2]

This pathway is DNA replication - Chlamydia pneumoniae J138.
KEGG pathway cpj03030
Class: Genetic Information Processing > Replication and repair

A complex network of interacting proteins and enzymes is required for DNA replication. Generally, DNA replication follows a multistep enzymatic pathway. At the DNA replication fork, a DNA helicase (DnaB or MCM complex) precedes the DNA synthetic machinery and unwinds the duplex parental DNA in cooperation with the SSB or RPA. On the leading strand, replication occurs continuously in a 5 to 3 direction, whereas on the lagging strand, DNA replication occurs discontinuously by synthesis and joining of short Okazaki fragments. In prokaryotes, the leading strand replication apparatus consists of a DNA polymerase (pol III core), a sliding clamp (beta), and a clamp loader (gamma delta complex). The DNA primase (DnaG) is needed to form RNA primers. Normally, during replication of the lagging-strand DNA template, an RNA primer is removed either by an RNase H or by the 5 to 3 exonuclease activity of DNA pol I, and the DNA ligase joins the Okazaki fragments. In eukaryotes, three DNA polymerases (alpha, delta, and epsilon) have been identified. DNA primase forms a permanent complex with DNA polymerase alpha. PCNA and RFC function as a clamp and a clamp loader. FEN 1 and RNase H1 remove the RNA from the Okazaki fragments and DNA ligase I joins the DNA.
